Histidine metabolism in Klebsiella sp MS 92 3
Subsystem of AGORA2 Klebsiella sp MS 92 3, a genome-scale metabolic model of Klebsiella sp MS 92 3, version 2.01. It holds 16 reactions and 17 genes.
Reactions are grouped by the subsystem they have in other AGORA2 strains.

reaction | equation | compartment | EC | gene rule | PMID
ATPPRT: ATP phosphoribosyltransferase | ATP + 5-Phospho-alpha-D-ribose 1-diphosphate -> Diphosphate + 1-(5-Phosphoribosyl)-ATP | cytoplasm | 2.4.2.17 | HMPREF9538_RS18580 | -
PRATPP: phosphoribosyl-ATP pyrophosphatase | H2O + 1-(5-Phosphoribosyl)-ATP -> H+ + Diphosphate + 1-(5-Phosphoribosyl)-AMP | cytoplasm | 3.6.1.31 | HMPREF9538_RS18540 and HMPREF9538_RS18540 | -
PRAMPC: phosphoribosyl-AMP cyclohydrolase | H2O + 1-(5-Phosphoribosyl)-AMP -> 1-(5-Phosphoribosyl)-5-[(5-phosphoribosylamino)methylideneamino]imidazole-4-carboxamide | cytoplasm | 3.5.4.19 | HMPREF9538_RS18540 and HMPREF9538_RS18540 | -
PRMICI: 1-(5-phosphoribosyl)-5-[(5-phosphoribosylamino)methylideneamino)imidazole-4-carboxamide isomerase | 1-(5-Phosphoribosyl)-5-[(5-phosphoribosylamino)methylideneamino]imidazole-4-carboxamide <-> 5-[(5-phospho-1-deoxyribulos-1-ylamino)methylideneamino]-1-(5-phosphoribosyl)imidazole-4-carboxamide | cytoplasm | 5.3.1.16 | HMPREF9538_RS18550 | -
IG3PS: Imidazole-glycerol-3-phosphate synthase | L-glutamine + 5-[(5-phospho-1-deoxyribulos-1-ylamino)methylideneamino]-1-(5-phosphoribosyl)imidazole-4-carboxamide -> 5-Amino-1-(5-Phospho-D-ribosyl)imidazole-4-carboxamide + D-erythro-1-(Imidazol-4-yl)glycerol 3-phosphate + L-glutamate + H+ | cytoplasm | 2.4.2.- | HMPREF9538_RS18545 and HMPREF9538_RS18555 | -
IGPDH: imidazoleglycerol-phosphate dehydratase | D-erythro-1-(Imidazol-4-yl)glycerol 3-phosphate -> H2O + 3-(Imidazol-4-yl)-2-oxopropyl phosphate | cytoplasm | 4.2.1.19 | HMPREF9538_RS18560 | -
HSTPTr: Histidinol-phosphate aminotransferase (EC 2.6.1.9) | 2-Oxoglutarate + L-Histidinol phosphate <-> L-glutamate + 3-(Imidazol-4-yl)-2-oxopropyl phosphate | cytoplasm | 2.6.1.9 | HMPREF9538_RS18565 and unknown gene | -
HISTP: histidinol-phosphatase | H2O + L-Histidinol phosphate -> L-Histidinol + phosphate | cytoplasm | 3.1.3.15 | HMPREF9538_RS18560 | -
HISTDOX: L-histidinol:NAD+ oxidoreductase | L-Histidinol + NAD+ <-> H+ + L-Histidinal + NADH | cytoplasm | - | HMPREF9538_RS18570 | -
HISTLOX: L-histidinal:NAD+ oxidoreductase | H2O + L-Histidinal + NAD+ -> 2 H+ + L-histidine + NADH | cytoplasm | - | HMPREF9538_RS18570 | -
HISD: Histidase | L-histidine -> Ammonium + Urocanate | cytoplasm | 4.3.1.3 | HMPREF9538_RS11305 | -
URCN: Urocanase | H2O + Urocanate -> 4-Imidazolone-5-propanoate | cytoplasm | 4.2.1.49 | HMPREF9538_RS11300 | -
IZPN: Imidazolonepropionase | 4-Imidazolone-5-propanoate + H2O -> N-Formimidoyl-L-glutamate + H+ | cytoplasm | 3.5.2.7 | HMPREF9538_RS11280 | -
FGLU: formimidoylglutamase | N-Formimidoyl-L-glutamate + H2O + H+ -> Formamide + L-glutamate | cytoplasm | 3.5.3.8 | HMPREF9538_RS11290 | -
IMACTD: Imidazole Acetaldeyde Dehydrogenase | H2O + imidazole-4-acetaldehyde + NAD+ -> 2 H+ + imidazol-4-ylacetate + NADH | cytoplasm | 1.2.1.3 | HMPREF9538_RS03800 or HMPREF9538_RS18745 or HMPREF9538_RS23215 | -
INHINDH: iad[c] amidohydrolase | H2O + Indole-3-acetamide -> indole-3-acetate + Ammonium | cytoplasm | 3.5.1.4 | HMPREF9538_RS13115 or HMPREF9538_RS13610 | -

Genes: HMPREF9538_RS18580, HMPREF9538_RS11290, HMPREF9538_RS11305, HMPREF9538_RS18570, HMPREF9538_RS18560, HMPREF9538_RS18565, HMPREF9538_RS18545, HMPREF9538_RS18555, HMPREF9538_RS03800, HMPREF9538_RS18745, HMPREF9538_RS23215, HMPREF9538_RS13115, HMPREF9538_RS13610, HMPREF9538_RS11280, HMPREF9538_RS18540, HMPREF9538_RS18550, HMPREF9538_RS11300